Cardiolipin Biosynthesis CL(i-12:0/i-15:0/a-15:0/i-14:0)[rac] (PW412516)

Organism: Homo sapiens
Category: Metabolic

Summary
Cardiolipin (CL) is an important component of the inner mitochondrial membrane where it constitutes about 20% of the total lipid composition. It is essential for the optimal function of numerous enzymes that are involved in mitochondrial energy metabolism (Wikipedia). Cardiolipin biosynthesis occurs mainly in the mitochondria, but there also exists an alternative synthesis route for CDP-diacylglycerol that takes place in the endoplasmic reticulum. This second route may supplement this pathway. All membrane-localized enzymes are coloured dark green in the image. First, dihydroxyacetone phosphate (or glycerone phosphate) from glycolysis is used by the cytosolic enzyme glycerol-3-phosphate dehydrogenase [NAD(+)] to synthesize sn-glycerol 3-phosphate. Second, the mitochondrial outer membrane enzyme glycerol-3-phosphate acyltransferase esterifies an acyl-group to the sn-1 position of sn-glycerol 3-phosphate to form 1-acyl-sn-glycerol 3-phosphate (lysophosphatidic acid or LPA). Third, the enzyme 1-acyl-sn-glycerol-3-phosphate acyltransferase converts LPA into phosphatidic acid (PA or 1,2-diacyl-sn-glycerol 3-phosphate) by esterifying an acyl-group to the sn-2 position of the glycerol backbone. PA is then transferred to the inner mitochondrial membrane to continue cardiolipin synthesis. Fourth, magnesium-dependent phosphatidate cytidylyltransferase catalyzes the conversion of PA into CDP-diacylglycerol. Fifth, CDP-diacylglycerol--glycerol-3-phosphate 3-phosphatidyltransferase synthesizes phosphatidylglycerophosphate (PGP). Sixth, phosphatidylglycerophosphatase and protein-tyrosine phosphatase dephosphorylates PGP to form phosphatidylglycerol (PG). Last, cardiolipin synthase catalyzes the synthesis of cardiolipin by transferring a phosphatidyl group from a second CDP-diacylglycerol to PG. It requires a divalent metal cation cofactor.

Proteins
Glycerol-3-phosphate dehydrogenase [NAD(+)], cytoplasmic (GPD1, P21695); 1-Acyl-sn-glycerol-3-phosphate acyltransferase epsilon (AGPAT5, Q9NUQ2); Phosphatidate cytidylyltransferase 2 (CDS2, O95674); CDP-diacylglycerol--glycerol-3-phosphate 3-phosphatidyltransferase, mitochondrial (PGS1, Q32NB8); Phosphatidylglycerophosphatase and protein-tyrosine phosphatase 1 (PTPMT1, Q8WUK0); Cardiolipin synthase (CRLS1, Q9UJA2); Glycerol-3-phosphate acyltransferase

Genes in the diagram
GPAM

Metabolites
CDP-DG(a-15:0/i-14:0); CDP-DG(i-12:0/i-15:0); Coenzyme A; Cytidine monophosphate; Cytidine triphosphate; Dihydroxyacetone phosphate; Glycerol 3-phosphate; Hydrogen Ion; Isododecanoyl-CoA; Isopentadecanoyl-CoA; LysoPA(i-12:0/0:0); NAD; NADH; PA(i-12:0/i-15:0); PG(16:0/16:0); PGP(i-12:0/i-15:0); Phosphate; Pyrophosphate; Water

Reactions among these elements
1. Dihydroxyacetone phosphate + NADH => Glycerol 3-phosphate + NAD; catalyst: Glycerol-3-phosphate dehydrogenase [NAD(+)], cytoplasmic (GPD1)
2. Isododecanoyl-CoA + Glycerol 3-phosphate => Coenzyme A + LysoPA(i-12:0/0:0); catalyst: Glycerol-3-phosphate acyltransferase (GPAM)
3. LysoPA(i-12:0/0:0) + Isopentadecanoyl-CoA => PA(i-12:0/i-15:0) + Coenzyme A; catalyst: 1-Acyl-sn-glycerol-3-phosphate acyltransferase epsilon (AGPAT5)
4. Cytidine triphosphate + PA(i-12:0/i-15:0) => Pyrophosphate + CDP-DG(i-12:0/i-15:0); catalyst: Phosphatidate cytidylyltransferase 2 (CDS2)
5. CDP-DG(i-12:0/i-15:0) + Glycerol 3-phosphate => PGP(i-12:0/i-15:0) + Cytidine monophosphate; catalyst: CDP-diacylglycerol--glycerol-3-phosphate 3-phosphatidyltransferase, mitochondrial (PGS1)

References
PMID 16678169, PMID 21173190, PMID 22409430, PMID 16460752